1261067.4 (emmamglass/Gardnerella_Pangenome): Limonene and pinene degradation
Organism: Gardnerella vaginalis JCP8151A
4 reactions and 1 gene.
The model file names no subsystems; reactions are grouped by the subsystem or pathway that their identifiers have in BiGG, VMH, KEGG or MetaCyc, so a group may be only a fragment of its pathway.
Identifiers like lmoi:VV02_08280 are KEGG genes, often of other species, which seem to stand in for this genome's matching genes.

1. 4-isopropenyl-7-methyloxepan-2-one lactonohydrolase (rxn14136_c), EC 3.1.1.83
   (4S,7R)-4-Isopropenyl-7-methyl-2-oxo-oxepanone + H2O => (3S)-6-Hydroxy-3-isopropenyl-heptanoate + H+  (cytosol)
   Genes: lmoi:VV02_08280

2. Monoterpene Epsilon-Lactone Hydrolase (rxn04259_c), EC 3.1.1.83
   (3S,6S)-6-Isopropenyl-3-methyl-2-oxo-oxepanone => (5S)-6-Hydroxy-5-isopropenyl-2-methylhexanoate  (cytosol)
   Genes: lmoi:VV02_08280

3. Monoterpene Epsilon-Lactone Hydrolase (rxn04256_c), EC 3.1.1.83
   (4R,7R)-4-Isopropenyl-7-methyl-2-oxo-oxepanone => (3R)-6-Hydroxy-3-isopropenyl-heptanoate  (cytosol)
   Genes: lmoi:VV02_08280

4. Isopropenylmethyloxepan-2-One Lactonohydrolase (rxn04257_c), EC 3.1.1.83
   (3S,6R)-6-Isopropenyl-3-methyl-2-oxo-oxepanone => (5R)-6-Hydroxy-5-isopropenyl-2-methylhexanoate  (cytosol)
   Genes: lmoi:VV02_08280